Path2Models BMID000000142838: Inositol phosphate metabolism
Organism: Neisseria meningitidis serogroup A (strain WUE 2594)
4 reactions and 3 genes.
The model assigns no subsystems; reactions are grouped by the KEGG pathway of their KEGG reaction, so a group may be only a fragment of its pathway. Arrows are two-way because the pipeline did not curate directions.

1. D-glyceraldehyde-3-phosphate aldose-ketose-isomerase, EC 5.3.1.1
   glycerone phosphate <-> D-glyceraldehyde 3-phosphate  (intracellular)
   Genes: NMAA_0265

2. 1D-myo-Inositol 3-phosphate phosphohydrolase, EC 3.1.3.25
   H2O + 1D-myo-inositol 3-phosphate(2-) <-> myo-inositol + phosphate  (intracellular)
   Genes: NMAA_0232 or NMAA_1074

3. 1D-myo-Inositol 4-phosphate phosphohydrolase, EC 3.1.3.25
   H2O + 1D-myo-inositol 4-phosphate(2-) <-> myo-inositol + phosphate  (intracellular)
   Genes: NMAA_0232 or NMAA_1074

4. 1D-myo-Inositol 1-phosphate phosphohydrolase, EC 3.1.3.25
   H2O + 1D-myo-inositol 1-phosphate(2-) <-> myo-inositol + phosphate  (intracellular)
   Genes: NMAA_0232 or NMAA_1074